AGORA2 Bacteroides faecis MAJ27: Phenylalanine metabolism
Organism: Bacteroides faecis MAJ27
11 reactions and 19 genes.

1. 3-deoxy-D-arabino-heptulosonate 7-phosphate synthetase, EC 4.1.2.15
   D-Erythrose 4-phosphate + Water + Phosphoenolpyruvate → 2-Dehydro-3-deoxy-D-arabino-heptonate 7-phosphate + hydrogenphosphate  (cytosol)
   Genes: unknown genes and g.23927.CDS.1624

2. 3-dehydroquinate synthase, EC 4.2.3.4
   2-Dehydro-3-deoxy-D-arabino-heptonate 7-phosphate → 3-Dehydroquinate + hydrogenphosphate  (cytosol)
   Genes: g.23927.CDS.1663

3. 3-dehydroquinate dehydratase, irreversible, EC 4.2.1.10
   3-Dehydroquinate → 3-Dehydroshikimate + Water  (cytosol)
   Genes: g.23927.CDS.42

4. shikimate dehydrogenase, EC 1.1.1.25
   3-Dehydroshikimate + proton + Nicotinamide adenine dinucleotide phosphate - reduced ⇌ Nicotinamide adenine dinucleotide phosphate + Shikimate  (cytosol)
   Genes: g.23927.CDS.1195

5. shikimate kinase, EC 2.7.1.71
   ATP + Shikimate → ADP + proton + Shikimate 5-phosphate  (cytosol)
   Genes: 1077285.3.912_1.peg

6. 3-phosphoshikimate 1-carboxyvinyltransferase, EC 2.5.1.19
   Phosphoenolpyruvate + Shikimate 5-phosphate ⇌ 5-O-(1-Carboxyvinyl)-3-phosphoshikimate + hydrogenphosphate  (cytosol)
   Genes: 1077285.3.4719.peg

7. chorismate synthase, EC 4.2.3.5
   5-O-(1-Carboxyvinyl)-3-phosphoshikimate → chorismate + hydrogenphosphate  (cytosol)
   Genes: 1077285.3.4597_9.peg

8. chorismate mutase, EC 5.4.99.5
   chorismate → Prephenate  (cytosol)
   Genes: 1077285.3.1398_10.peg

9. L-arogenate:2-oxoglutarate aminotransferase, EC 2.6.1.57
   L-Arogenate + Oxaloacetate ⇌ L-aspartate + Prephenate  (cytosol)
   Genes: 1077285.3.104_21.peg or 1077285.3.1188_21.peg or 1077285.3.1399_16_21.peg or 1077285.3.1399_16_21.peg or 1077285.3.2462_20.peg or 1077285.3.3016_21.peg or 1077285.3.3549_21.peg or 1077285.3.3550_21.peg or 1077285.3.3805_21.peg or 1077285.3.3955_21.peg or 1077285.3.894_21.peg

10. prephenate dehydratase, EC 4.2.1.51
   proton + Prephenate → Carbon dioxide + Water + keto-phenylpyruvate  (cytosol)
   Genes: 1077285.3.1400_13.peg

11. Phenylalanine Transaminase, EC 2.6.1.1, 2.6.1.42, 2.6.1.5, 2.6.1.57, 2.6.1.58, 2.6.1.9
   2-Oxoglutarate + L-phenylalanine ⇌ L-glutamate + keto-phenylpyruvate  (cytosol)
   Genes: 1077285.3.104_21.peg or 1077285.3.1188_21.peg or 1077285.3.1399_16_21.peg or 1077285.3.1399_16_21.peg or 1077285.3.2462_20.peg or 1077285.3.3016_21.peg or 1077285.3.3549_21.peg or 1077285.3.3550_21.peg or 1077285.3.3805_21.peg or 1077285.3.3955_21.peg or 1077285.3.894_21.peg